A KEGG organism pathway
Organism: Sulfitobacter sp. DSM 110093 (Prokaryotes > Bacteria > Alphaproteobacteria > Rhodobacterales)
Genes are placed on KEGG's reference pathway by orthology. The organism may not use every step.
Only part of this genome's gene assignments is listed here.

Reactions:
- Bromoxynil => 3,5-Dibromo-4-hydroxybenzamide. Bromoxynil + H2O <=> 3,5-Dibromo-4-hydroxybenzamide (R07780, EC 4.2.1.84). Catalysed by nitrile hydratase subunit alpha: DSM110093_01045.

This pathway is Fluorobenzoate degradation - Sulfitobacter sp. DSM 110093.
KEGG pathway sulm00364
Class: Metabolism > Xenobiotics biodegradation and metabolism
